One subsystem of Staphylococcus aureus subsp. aureus N315_GCF_000009645.1.seed (wupeng1998/PEAR), a genome-scale metabolic model of Staphylococcus aureus subsp. aureus N315: 3 reactions and 7 genes.
The model file names no subsystems; reactions are grouped by the subsystem or pathway that their identifiers have in BiGG, VMH, KEGG or MetaCyc, so a group may be only a fragment of its pathway.

1. 2-phenylacetamide amidohydrolase, EC 3.5.1.4
   H2O + H+ + 2-Phenylacetamide ⇌ NH3 + PACT  (cytosol)
   Genes: WP_000867951.1

2. acetaldehyde:NAD+ oxidoreductase (CoA-acetylating), EC 1.2.1.10
   NAD + CoA + Acetaldehyde ⇌ NADH + Acetyl-CoA + H+  (cytosol)
   Genes: WP_000955781.1 or WP_001200747.1 or WP_000955781.1

3. L-Phenylalanine:2-oxoglutarate aminotransferase, EC 2.6.1.1, 2.6.1.5, 2.6.1.57
   2-Oxoglutarate + L-Phenylalanine ⇌ L-Glutamate + Phenylpyruvate  (cytosol)
   Genes: WP_078072290.1 or WP_001068542.1 or (WP_000663030.1 and WP_000639184.1)

Subsystem: Phenylalanine metabolism